One subsystem of Marvinbryantia formatexigens I-52, DSM 14469 (opencobra/cobratoolbox), a genome-scale metabolic model of Marvinbryantia formatexigens: 7 reactions and 4 genes.

1. 4-hydroxythreonine-4-phosphate dehydrogenase
   2-Amino-3-oxo-4-phosphonooxybutyrate + H+ => 3-Amino-2-oxopropyl phosphate + CO2  (cytosol)

2. Erythrose 4-phosphate dehydrogenase, EC 1.2.1.72
   D-Erythrose 4-phosphate + H2O + NAD+ <=> 4-Phospho-D-erythronate + 2 H+ + NADH  (cytosol)
   Genes: 478749.5.peg.3319

3. O-Phospho-4-hydroxy-L-threonine:2-oxoglutarate aminotransferase, EC 2.6.1.52
   L-glutamate(1-) + 2-Oxo-3-hydroxy-4-phosphobutanoate <=> 2-Oxoglutarate + O-Phospho-4-hydroxy-L-threonine  (cytosol)
   Genes: 478749.5.peg.1844

4. 4-Hydroxy-L-threonine synthase, EC 4.2.3, 4.2.3.1
   H2O + O-Phospho-4-hydroxy-L-threonine => 4-Hydroxy-L-threonine + phosphate  (cytosol)
   Genes: 478749.5.peg.3240

5. Pyridoxamine Kinase, EC 2.7.1.35
   ATP + Pyridoxamine => ADP + H+ + Pyridoxamine 5-phosphate  (cytosol)
   Genes: 478749.5.peg.660

6. Pyridoxal Kinase, EC 2.7.1.35
   ATP + Pyridoxal => ADP + H+ + Pyridoxal 5-phosphate  (cytosol)
   Genes: 478749.5.peg.660

7. Pyridoxine Kinase, EC 2.7.1.35
   ATP + Pyridoxine => ADP + H+ + Pyridoxine 5-phosphate  (cytosol)
   Genes: 478749.5.peg.660

Subsystem: Vitamin B6 metabolism